Pyrimidine catabolism in Enterococcus faecalis RMC1
Subsystem of AGORA2 Enterococcus faecalis RMC1, a genome-scale metabolic model of Enterococcus faecalis RMC1, version 2.01. It holds 16 reactions and 12 genes.

reaction | equation | compartment | EC | gene rule | PMID
CSND: Cytosine Deaminase | cytosine + Water + proton -> Ammonium + uracil | cytosol | 3.5.4.1 | WO5_RS09855 or WO5_RS06095 or WO5_RS06140 or WO5_RS09850 | -
PYNP2r: Pyrimidine-Nucleoside Phosphorylase (Uracil) | hydrogenphosphate + Uridine <-> alpha-D-Ribose 1-phosphate + uracil | cytosol | 2.4.2.2, 2.4.2.3 | WO5_RS04885 | -
PYNP1r: pyrimidine nucleoside phosphorylase cytosine | cytosine + alpha-D-Ribose 1-phosphate <-> Cytidine + hydrogenphosphate | cytosol | 2.4.2.2 | WO5_RS04885 | -
CYTD: Cytidine Deaminase | Cytidine + Water + proton -> Ammonium + Uridine | cytosol | 3.5.4.5 | WO5_RS04895 | -
DCMPDA: DCMP Deaminase | dCMP + Water + proton <-> dUMP + Ammonium | cytosol | 3.5.4.12 | WO5_RS16065 | -
NTD1: 5-Nucleotidase (dUMP) | dUMP + Water -> Deoxyuridine + hydrogenphosphate | cytosol | 3.1.3.5, 3.1.3.89 | WO5_RS0103200 | -
DHORDnad: NAD dependent dihydoorotic acid dehydrogenase | (S)-dihydroorotate + Nicotinamide adenine dinucleotide -> proton + Nicotinamide adenine dinucleotide - reduced + Orotate | cytosol | - | 1169299.3.1740_11.peg or 1169299.3.1741_10.peg | -
DHPM1: Dihydropyrimidinase (5, 6-Dihydrouracil) | 5,6-dihydrouracil + Water -> N-carbamoyl-beta-alaninate + proton | cytosol | 3.5.2.2 | WO5_RS16505 | -
DHPM2: Dihydropyrimidinase (Dihydrothymine) | 5,6-dihydrothymine + Water -> 3-Ureidoisobutyrate + proton | cytosol | 3.5.2.2 | WO5_RS16505 | -
DUTPDP: DUTP Diphosphatase | dUTP + Water -> dUMP + proton + Diphosphate | cytosol | 3.6.1.-, 3.6.1.23, 3.6.1.9 | WO5_RS04370 | -
MCSNAH1r: 5-Methylcytosine aminohydrolase | 5-Methylcytosine + Water + proton -> Ammonium + Thymine | cytosol | 3.5.4.1 | WO5_RS09850 or WO5_RS06140 or WO5_RS06095 or WO5_RS09855 | -
NTD2: 5-Nucleotidase (UMP) | Water + UMP -> hydrogenphosphate + Uridine | cytosol | 3.1.3.5 | WO5_RS0103200 | -
NTD3: 5-Nucleotidase (dCMP) | dCMP + Water -> Deoxycytidine + hydrogenphosphate | cytosol | 3.1.3.5, 3.1.3.89 | WO5_RS0103200 | -
DCYTD: Deoxycytidine Deaminase | Deoxycytidine + Water + proton -> Deoxyuridine + Ammonium | cytosol | 3.5.4.5 | WO5_RS04895 | -
NTD4: 5-Nucleotidase (CMP) | CMP + Water -> Cytidine + hydrogenphosphate | cytosol | 3.1.3.5, 3.1.3.91 | WO5_RS0103200 | -
NTD5: 5-Nucleotidase (dTMP) | dTMP + Water -> hydrogenphosphate + Thymidine | cytosol | 3.1.3.35, 3.1.3.5, 3.1.3.89 | WO5_RS0103200 | -

Genes: WO5_RS09855, WO5_RS06095, WO5_RS06140, WO5_RS09850, WO5_RS04895, WO5_RS16065, 1169299.3.1740_11.peg, 1169299.3.1741_10.peg, WO5_RS16505, WO5_RS04370, WO5_RS0103200, WO5_RS04885